One subsystem of AGORA2 Streptococcus agalactiae CCUG 44074, a genome-scale metabolic model of Streptococcus agalactiae CCUG 44074, version 2.01: 6 reactions and 5 genes.

reaction | equation | compartment | EC | gene rule | PMID
Lysine biosynthesis AAA pathway 2/AcetylCoA to Lysine | N2-Acetyl-L-aminoadipyl-delta-phosphate + NADPH → N2-Acetyl-L-aminoadipate semialdehyde + NADP+ + phosphate | cytosol | - | WP_000542452.1 or SAG0069_RS117615 | -
N2-(D-1-carboxylethyl)-L-lysine:NADP+ oxidoreductase (L-lysine-forming) | H2O + Lysopine + NADP+ ⇌ H+ + L-lysine + NADPH + Pyruvate | cytosol | - | proC or SAG0069_RS111000 | -
lysine decarboxylase | H+ + L-lysine → 1,5-Diaminopentane + CO2 | cytosol | 4.1.1.18 | WP_000590468.1 | -
dihydrodipicolinate synthase | L-Aspartate 4-semialdehyde + Pyruvate → 2,3-Dihydrodipicolinate + 2 H2O + H+ | cytosol | 4.3.3.7 | - | -
dihydrodipicolinate reductase (NADPH) | 2,3-Dihydrodipicolinate + H+ + NADPH → NADP+ + 2,3,4,5-Tetrahydrodipicolinate | cytosol | 1.3.1.26 | - | -
2,3,4,5-Tetrahydrodipicolinate conversion to L-2-Amino-6-oxopimelate (spontaneous) | H2O + H+ + 2,3,4,5-Tetrahydrodipicolinate → L-2-Amino-6-oxopimelate | cytosol | - | - | -

Genes: WP_000542452.1, SAG0069_RS117615, proC, SAG0069_RS111000, WP_000590468.1

Subsystem: Lysine metabolism